lactose degradation III in an organism or community that the file does not name
Subsystem of miBC2022_Pumilibacter_muris_CLA_AA_M08-draft (thh32/MiMiC2), a genome-scale metabolic model of an organism or community that the file does not name. It holds 6 reactions and 1 gene.

reaction | equation | compartment | EC | gene rule | PMID
rxn00816_c0: Lactose galactohydrolase | H2O + LACT => D-Glucose + Galactose | cytosol | 3.2.1.23 | NODE_2_length_407529_cov_358.911617_150281_148557 | -
rxn15136_c0: Lactose galactohydrolase | H2O + beta-Lactose => beta-D-Glucose + beta D-Galactose | cytosol | 3.2.1.108 | NODE_2_length_407529_cov_358.911617_150281_148557 | -
rxn15230_c0: Lactose galactohydrolase | H2O + LACT => Galactose + ALPHA-D-GLUCOSE | cytosol | 3.2.1.23 | NODE_2_length_407529_cov_358.911617_150281_148557 | -
rxn15582_c0: Lactose galactohydrolase | H2O + LACT => beta D-Galactose + ALPHA-D-GLUCOSE | cytosol | 3.2.1.108 | NODE_2_length_407529_cov_358.911617_150281_148557 | -
rxn15588_c0: Lactase | H2O + LACT => beta-D-Glucose + beta D-Galactose | cytosol | 3.2.1.108 | NODE_2_length_407529_cov_358.911617_150281_148557 | -
rxn35560_c0: Lactose galactohydrolase | H2O + beta-Lactose => beta D-Galactose + ALPHA-D-GLUCOSE | cytosol | 3.2.1.108 | NODE_2_length_407529_cov_358.911617_150281_148557 | -